Geobacter_sulfurreducens_PCA_SEED_model (yw595/SEED): genome-scale metabolic model of Geobacter sulfurreducens PCA
File Seed243231.1.xml in the GitHub repository yw595/SEED.

The model has 939 reactions, 953 metabolites and 632 genes. Metabolites by compartment: cytosol 860, extracellular 93.

Subsystems (reactions, genes):
- Reactions with no subsystem: 455, 209
- Exchange and demand reactions: 47, 0
- Fatty Acid Biosynthesis FASII: 34, 20
- Folate Biosynthesis: 22, 12
- Coenzyme B12 biosynthesis: 22, 12
- Methionine Biosynthesis: 18, 16
- Purine conversions: 16, 10
- TCA Cycle: 15, 24
- Branched-Chain Amino Acid Biosynthesis: 14, 11
- pyrimidine conversions: 14, 9
- KDO2-Lipid A biosynthesis: 13, 14
- De Novo Purine Biosynthesis: 11, 12
- Heme and Siroheme Biosynthesis: 11, 9
- NAD and NADP cofactor biosynthesis global: 10, 11
- Tryptophan synthesis: 9, 8
- Mevalonate Branch of Isoprenoid Biosynthesis: 9, 8
- Coenzyme A Biosynthesis: 9, 8
- Histidine Biosynthesis: 8, 10
- Arginine Biosynthesis: 8, 8
- Riboflavin, FMN and FAD metabolism: 8, 5
- Cobalamin synthesis: 7, 7
- Common Pathway For Synthesis of Aromatic Compounds (DAHP synthase to chorismate): 7, 8
- Sialic Acid Metabolism: 6, 7
- Pyruvate metabolism I: anaplerotic reactions, PEP: 6, 6
- Ubiquinone Biosynthesis: 5, 7
- Glycolysis and Gluconeogenesis: 5, 7
- Proline Synthesis: 5, 4
- Lysine Biosynthesis DAP Pathway: 5, 5
- MLST: 5, 4
- Thiamin biosynthesis: 5, 5
- Pentose phosphate pathway: 4, 5
- dTDP-rhamnose synthesis: 4, 5
- Isoleucine degradation: 4, 5
- Threonine and Homoserine Biosynthesis: 4, 4
- Inorganic Sulfur Assimilation: 4, 3
- Polyamine Metabolism: 4, 4
- Pyridoxin (Vitamin B6) Biosynthesis: 4, 4
- Glycerol and Glycerol-3-phosphate Uptake and Utilization: 4, 3
- Biotin biosynthesis: 4, 4
- Mannose Metabolism: 4, 3
- LOS core oligosaccharide biosynthesis: 4, 3
- Leucine Degradation and HMG-CoA Metabolism: 4, 5
- Pyruvate metabolism II: acetyl-CoA, acetogenesis from pyruvate: 3, 4
- Trehalose Biosynthesis: 3, 3
- Deoxyribose and Deoxynucleoside Catabolism: 3, 2
- Isoprenoid Biosynthesis: 3, 2
- Formaldehyde assimilation: Ribulose monophosphate pathway: 3, 2
- Glycine cleavage system: 3, 6
- Glutamine, Glutamate, Aspartate and Asparagine Biosynthesis: 3, 4
- Sucrose Metabolism: 3, 2
- Valine degradation: 3, 4
- Proline, 4-hydroxyproline uptake and utilization: 3, 1
- Propionyl-CoA to Succinyl-CoA Module: 3, 4
- Macromolecule biosynthesis: 3, 107
- Inositol catabolism: 2, 1
- Alanine biosynthesis: 2, 2
- D-ribose utilization: 2, 2
- Carotenoids: 2, 2
- Serine Biosynthesis: 2, 3
- Threonine anaerobic catabolism gene cluster: 2, 3
- Methionine Salvage: 2, 2
- Threonine degradation: 1, 2
- Fermentations: Mixed acid: 1, 2
- CMP-N-acetylneuraminate Biosynthesis: 1, 2
- Teichoic and lipoteichoic acids biosynthesis: 1, 1
- Methicillin resistance in Staphylococci: 1, 1
- Lysine degradation: 1, 1
- Arginine and Ornithine Degradation: 1, 1
- Colanic acid biosynthesis: 1, 1
- D-Tagatose and Galactitol Utilization: 1, 2
- N-linked Glycosylation in Bacteria: 1, 2
- Di-Inositol-Phosphate biosynthesis: 1, 1
- Pyruvate Alanine Serine Interconversions: 1, 1
- Phenylalanine synthesis: 1, 1
- Protection from Reactive Oxygen Species: 1, 1
- Catechol branch of beta-ketoadipate pathway: 1, 1
- Butanol Biosynthesis: 1, 2
- One-carbon metabolism by tetrahydropterines: 1, 1
- Hexitol degradation: 1, 2
- Siderophore enterobactin biosynthesis and ferric enterbactin transport: 1, 1
- Serine-glyoxylate cycle: 1, 2
- Propanediol utilization: 1, 1
- Menaquinone and Phylloquinone Biosynthesis: 1, 1
- Pyruvate:ferredoxin oxidoreductase: 1, 1
- Lipid A-Ara4N pathway ( Polymyxin resistance ): 1, 1
- tRNA processing: 1, 4
- Glu-tRNA(Gln) transamidation: 1, 1
- Glycolate, glyoxylate interconversions: 1, 1
- Lactose and Galactose Uptake and Utilization: 1, 1
- Methanogenesis: 1, 3
- Terminal cytochrome C oxidases: 1, 4
- Chorismate Synthesis: 1, 1
- Acetyl-CoA fermentation to Butyrate: 1, 1

Biomass reaction Biomass: 34.7965 H2O + 40.1701 ATP + 0.00556904 NAD + 0.00556904 NADP + 0.00556904 CoA + 0.00556904 FAD + 0.00556904 Pyridoxal phosphate + 0.00556904 S-Adenosyl-L-methionine + 0.256013 L-Glutamate + 0.00556904 Mn2+ + 0.595803 Glycine + 0.00556904 Zn2+ + 0.500058 L-Alanine + 0.209101 GTP + 0.333546 L-Lysine + 0.234679 L-Aspartate + 0.00556904 Sulfate + 0.288275 L-Arginine + 0.129877 CTP + 0.256013 L-Glutamine + 0.209702 L-Serine + 0.00556904 Cu2+ + 0.149341 L-Methionine + 0.140267 UTP + 0.00556904 Ca2+ + 0.0551573 L-Tryptophan + 0.180562 L-Phenylalanine + 0.134251 L-Tyrosine + 0.0889802 L-Cysteine + 0.00556904 Cl- + 0.438657 L-Leucine + 0.00917653 dATP + 0.0926226 L-Histidine + 0.215426 L-Proline + 0.234679 L-Asparagine + 0.00556904 Co2+ + 0.411598 L-Valine + 0.246647 L-Threonine + 0.00556904 Calomide + 0.00556904 K+ + 0.00556904 Riboflavin + 0.0143153 dGTP + 0.00556904 Mg_Mg + 0.00556904 Spermidine + 0.282551 L-Isoleucine + 0.0143153 dCTP + 0.00917653 TTP + 0.0290879 Bactoprenyl diphosphate + 0.00556904 Fe2+ + 0.00556904 fe3 + 0.00556904 ACP + 0.00556904 2-Demethylmenaquinone 8 + 0.0290879 core oligosaccharide lipid A + 0.00556904 Menaquinone 8 + 0.010648 phosphatidylethanolamine dioctadecanoyl + 0.010648 Phosphatidylglycerol dioctadecanoyl + 0.0290879 Peptidoglycan polymer (n subunits) + 0.010648 Diisoheptadecanoylphosphatidylethanolamine + 0.010648 Dianteisoheptadecanoylphosphatidylethanolamine + 0.010648 Diisoheptadecanoylphosphatidylglycerol + 0.010648 Dianteisoheptadecanoylphosphatidylglycerol + 0.010648 Stearoylcardiolipin (B. subtilis) + 0.010648 Isoheptadecanoylcardiolipin (B. subtilis) + 0.010648 Anteisoheptadecanoylcardiolipin (B. subtilis) + Protein biosynthesis + DNA replication + RNA transcription => 40 ADP + 39.9944 Phosphate + 0.602399 PPi + 40 H+ + 0.00556904 Dimethylbenzimidazole + 0.00556904 Cobinamide + Biomass + 0.00556904 apo-ACP + 0.0290879 Peptidoglycan polymer (n-1 subunits)